Cardiolipin Biosynthesis CL(i-14:0/a-15:0/i-17:0/18:0) (SMP0365371)

Organism: Homo sapiens
Category: Metabolite Pathway / Metabolic

Description:
Cardiolipin (CL) is an important component of the inner mitochondrial membrane where it constitutes about 20% of the total lipid composition. It is essential for the optimal function of numerous enzymes that are involved in mitochondrial energy metabolism (Wikipedia). Cardiolipin biosynthesis occurs mainly in the mitochondria, but there also exists an alternative synthesis route for CDP-diacylglycerol that takes place in the endoplasmic reticulum. This second route may supplement this pathway. All membrane-localized enzymes are coloured dark green in the image. First, dihydroxyacetone phosphate (or glycerone phosphate) from glycolysis is used by the cytosolic enzyme glycerol-3-phosphate dehydrogenase [NAD(+)] to synthesize sn-glycerol 3-phosphate. Second, the mitochondrial outer membrane enzyme glycerol-3-phosphate acyltransferase esterifies an acyl-group to the sn-1 position of sn-glycerol 3-phosphate to form 1-acyl-sn-glycerol 3-phosphate (lysophosphatidic acid or LPA). Third, the enzyme 1-acyl-sn-glycerol-3-phosphate acyltransferase converts LPA into phosphatidic acid (PA or 1,2-diacyl-sn-glycerol 3-phosphate) by esterifying an acyl-group to the sn-2 position of the glycerol backbone. PA is then transferred to the inner mitochondrial membrane to continue cardiolipin synthesis. Fourth, magnesium-dependent phosphatidate cytidylyltransferase catalyzes the conversion of PA into CDP-diacylglycerol. Fifth, CDP-diacylglycerol--glycerol-3-phosphate 3-phosphatidyltransferase synthesizes phosphatidylglycerophosphate (PGP). Sixth, phosphatidylglycerophosphatase and protein-tyrosine phosphatase dephosphorylates PGP to form phosphatidylglycerol (PG). Last, cardiolipin synthase catalyzes the synthesis of cardiolipin by transferring a phosphatidyl group from a second CDP-diacylglycerol to PG. It requires a divalent metal cation cofactor.

Reactions among these elements:
1. Dihydroxyacetone phosphate + NADH => Glycerol 3-phosphate + NAD; catalyst: Glycerol-3-phosphate dehydrogenase [NAD(+)], cytoplasmic (GPD1)
2. Isotetradecanoyl-CoA + Glycerol 3-phosphate => Coenzyme A + LysoPA(i-14:0/0:0); catalyst: Glycerol-3-phosphate acyltransferase (GPAM)
3. LysoPA(i-14:0/0:0) + Anteisopentadecanoyl-CoA => PA(i-14:0/a-15:0) + Coenzyme A; catalyst: 1-Acyl-sn-glycerol-3-phosphate acyltransferase epsilon (AGPAT5)
4. Cytidine triphosphate + PA(i-14:0/a-15:0) => Pyrophosphate + CDP-DG(i-14:0/a-15:0); catalyst: Phosphatidate cytidylyltransferase 2 (CDS2)
5. CDP-DG(i-14:0/a-15:0) + Glycerol 3-phosphate => PGP(i-14:0/a-15:0) + Cytidine monophosphate; catalyst: CDP-diacylglycerol--glycerol-3-phosphate 3-phosphatidyltransferase, mitochondrial (PGS1)

Proteins:
Glycerol-3-phosphate dehydrogenase [NAD(+)], cytoplasmic (GPD1, P21695); 1-Acyl-sn-glycerol-3-phosphate acyltransferase epsilon (AGPAT5, Q9NUQ2); Phosphatidate cytidylyltransferase 2 (CDS2, O95674); CDP-diacylglycerol--glycerol-3-phosphate 3-phosphatidyltransferase, mitochondrial (PGS1, Q32NB8); Phosphatidylglycerophosphatase and protein-tyrosine phosphatase 1 (PTPMT1, Q8WUK0); Cardiolipin synthase (CRLS1, Q9UJA2); Glycerol-3-phosphate acyltransferase

Genes in the diagram:
GPAM

Metabolites:
Anteisopentadecanoyl-CoA; CDP-DG(i-14:0/a-15:0); Coenzyme A; Cytidine monophosphate; Cytidine triphosphate; Dihydroxyacetone phosphate; Glycerol 3-phosphate; Hydrogen Ion; Isotetradecanoyl-CoA; LysoPA(i-14:0/0:0); NAD; NADH; PA(i-14:0/a-15:0); PG(16:0/16:0); PGP(i-14:0/a-15:0); Phosphate; Pyrophosphate; Water

References:
PMID 16678169, PMID 21173190, PMID 22409430, PMID 16460752, PMID 24549054, PMID 7772607, PMID 14702039, PMID 17974005